Tetrahydrobiopterin metabolism in Streptococcus mutans GS 5
Subsystem of AGORA2 Streptococcus mutans GS 5, a genome-scale metabolic model of Streptococcus mutans GS 5, version 2.01. It holds 4 reactions and 4 genes.

reaction | equation | compartment | EC | gene rule | PMID
6, 7-Dihydropteridine Reductase | 6,7-dihydrobiopterin + H+ + NADH => NAD+ + 5,6,7,8-tetrahydrobiopterin | cytosol | 1.5.1.34 | SMUGS5_RS07220 or SMUGS5_RS05575 | -
GTP Cyclohydrolase I | GTP + H2O => 7,8-dihydroneopterin 3-triphosphate(4-) + Formate + H+ | cytosol | 3.5.4.16 | 1198676.3.878_1.peg | -
6-Pyruvoyltetrahydropterin Synthase | 7,8-dihydroneopterin 3-triphosphate(4-) => 6-pyruvoyl-5,6,7,8-tetrahydropterin + triphosphate(5-) | cytosol | 4.2.3.12 | WP_002265145.1 | -
NADPH:6, 7-Dihydropteridine Oxidoreductase Ec:1.5.1.34 | 6,7-dihydrobiopterin + H+ + NADPH => NADP+ + 5,6,7,8-tetrahydrobiopterin | cytosol | - | SMUGS5_RS05575 or SMUGS5_RS07220 | -

Genes: SMUGS5_RS07220, SMUGS5_RS05575, 1198676.3.878_1.peg, WP_002265145.1